EMBL GEMs Actinomyces johnsonii F0542: Folate Metabolism
Organism: Actinomyces johnsonii F0542
10 reactions and 7 genes.
The model file names no subsystems; reactions are grouped by the subsystem or pathway that their identifiers have in BiGG, VMH, KEGG or MetaCyc, so a group may be only a fragment of its pathway.

reaction | equation | compartment | EC | gene rule | PMID
Folate reductase | NADPH + Folate => 7,8-Dihydrofolate + NADP+ | cytosol | 1.5.1.3 | WP_021610272.1 | -
Glycolaldehyde dehydrogenase | Glycolaldehyde + H2O + NAD+ => Glycolate + 2 H+ + NADH | cytosol | 1.2.1.21 | - | -
2-amino-4-hydroxy-6-hydroxymethyldihydropteridine diphosphokinase | ATP + 2 Amino 4 hydroxy 6 hydroxymethyl 7 8 dihydropteridine => AMP + H+ + 2 Amino 4 hydroxy 6 hydroxymethyl 7 8 dihydropteridine diphosphate | cytosol | - | WP_021609862.1 | -
Dihydropteroate synthase | 4-Aminobenzoate + 2 Amino 4 hydroxy 6 hydroxymethyl 7 8 dihydropteridine diphosphate => Dihydropteroate + Diphosphate | cytosol | 2.5.1.15 | WP_021609862.1 or WP_034474454.1 | -
Methylenetetrahydrofolate dehydrogenase (NADP) | 5,10-Methylenetetrahydrofolate + NADP+ <=> 5,10-Methenyltetrahydrofolate + NADPH | cytosol | 1.5.1.5 | WP_009233446.1 | -
Methenyltetrahydrofolate cyclohydrolase | H2O + 5,10-Methenyltetrahydrofolate <=> 10-Formyltetrahydrofolate + H+ | cytosol | 3.5.4.9 | WP_009233446.1 or WP_021607910.1 | -
Formyltetrahydrofolate deformylase | 10-Formyltetrahydrofolate + H2O => Formate + H+ + 5,6,7,8-Tetrahydrofolate | cytosol | 3.5.1.10 | WP_021610176.1 | -
Formate-tetrahydrofolate ligase | ATP + Formate + 5,6,7,8-Tetrahydrofolate => 10-Formyltetrahydrofolate + ADP + Phosphate | cytosol | 6.3.4.3 | WP_021607910.1 | -
Methylenetetrahydrofolate dehydrogenase  NAD | 5,10-Methylenetetrahydrofolate + NAD+ => 5,10-Methenyltetrahydrofolate + NADH | cytosol | 1.5.1.15 | WP_009233446.1 | -
5 10 methylenetetrahydrofolatereductase  NADPH | 2 H+ + 5,10-Methylenetetrahydrofolate + NADPH => 5-Methyltetrahydrofolate + NADP+ | cytosol | 1.5.1.20 | WP_034472748.1 | -